Model Exported from COBRA Toolbox (emilpaulitz/PCM): IMP synthesis
Organism: Arabidopsis thaliana
6 reactions and 7 genes.

- 10-Formyltetrahydrofolate + 5-amino-1-(5-phospho-D-ribosyl)imidazole-4-carboxamide -> 5,6,7,8-Tetrahydrofolate + 5-Formamidoimidazole-4-carboxamide ribotide in the chloroplast. AICAR transformylase (EC 2.1.2.3), encoded by EZV62_004231 or EZV62_027630 or lcl_VAHF01000013.1_prot_TXG48336.1_1597. Rhea 22192, 22193; KEGG R04560; MetaNetX MNXR190625.
- H2O, water + Adenosine 5-triphosphate + Glutamine + 5-phosphoribosyl-formylglycinamide -> Adenosine 5-diphosphate + Orthophosphate + Glutamate + H+, proton + 5-phosphoribosyl-N-formyl glycineamidine in the chloroplast. FGAM_L-glutamate amido-ligase (EC 6.3.5.3), encoded by lcl_VAHF01000012.1_prot_TXG49819.1_1353. Rhea 17129, 17130; KEGG R04463; MetaNetX MNXR165854.
- Adenosine 5-triphosphate + 5-phosphoribosyl-N-formyl glycineamidine -> Adenosine 5-diphosphate + Orthophosphate + H+, proton + 5-Aminoimidazole ribonucleotide in the chloroplast. 2-Formamido-5-phospo-ribosyl acetamide cyclo-ligase (EC 6.3.3.1), encoded by lcl_VAHF01000013.1_prot_TXG47357.1_618. Rhea 23032, 23033; KEGG R04208; MetaNetX MNXR108734.
- CO2, carbon dioxide + 5-Aminoimidazole ribonucleotide -> H+, proton + 5-amino-1-(5-phosphonato-D-ribosyl)imidazolium-4-carboxylate in the chloroplast. PIMCAR carboxy-lyase (EC 4.1.1.21), no gene assigned. Rhea 10792, 10793; KEGG R04209; MetaNetX MNXR108735.
- Adenosine 5-triphosphate + Aspartate + 5-amino-1-(5-phosphonato-D-ribosyl)imidazolium-4-carboxylate -> Adenosine 5-diphosphate + Orthophosphate + 2 H+, proton + (2S)-2-[5-amino-1-(5-O-phosphonato-beta-D-ribosyl)imidazole-4-carboxamido]succinate in the chloroplast. SAICAR synthetase (EC 6.3.2.6), no gene assigned. Rhea 22628, 22629; KEGG R04591; MetaNetX MNXR192576.
- Adenosine 5-triphosphate + Glycine + 5-phospho-beta-D-ribosylaminium -> Adenosine 5-diphosphate + Orthophosphate + H+, proton + 5-phosphoribosylglycineamide in the chloroplast. PRAM_GAR lygase (EC 6.3.4.13), encoded by EZV62_003189 or EZV62_024224. Rhea 17453, 17454; KEGG R04144; MetaNetX MNXR188698.